One subsystem of Path2Models BMID000000142655, a genome-scale metabolic model of Bacillus amyloliquefaciens subsp. plantarum YAU B9601-Y2: 1 reaction and 1 gene.
The model assigns no subsystems; reactions are grouped by the KEGG pathway of their KEGG reaction, so a group may be only a fragment of its pathway. Arrows are two-way because the pipeline did not curate directions.

1. (1S,2R)-1-C-(indol-3-yl)glycerol 3-phosphate D-glyceraldehyde-3-phosphate-lyase, EC 4.1.2.8, 4.2.1.20
   indole + D-glyceraldehyde 3-phosphate ⇌ (1S,2R)-1-C-(indol-3-yl)glycerol 3-phosphate(2-)  (intracellular)
   Genes: BANAU_2230
   KEGG R02340

Subsystem: Benzoxazinoid biosynthesis